# Cardiolipin Biosynthesis CL(i-12:0/i-12:0/i-22:0/24:0) (SMP0376600)

Organism: Homo sapiens
Category: Metabolite Pathway / Metabolic

## Description
Cardiolipin (CL) is an important component of the inner mitochondrial membrane where it constitutes about 20% of the total lipid composition. It is essential for the optimal function of numerous enzymes that are involved in mitochondrial energy metabolism (Wikipedia). Cardiolipin biosynthesis occurs mainly in the mitochondria, but there also exists an alternative synthesis route for CDP-diacylglycerol that takes place in the endoplasmic reticulum. This second route may supplement this pathway. All membrane-localized enzymes are coloured dark green in the image. First, dihydroxyacetone phosphate (or glycerone phosphate) from glycolysis is used by the cytosolic enzyme glycerol-3-phosphate dehydrogenase [NAD(+)] to synthesize sn-glycerol 3-phosphate. Second, the mitochondrial outer membrane enzyme glycerol-3-phosphate acyltransferase esterifies an acyl-group to the sn-1 position of sn-glycerol 3-phosphate to form 1-acyl-sn-glycerol 3-phosphate (lysophosphatidic acid or LPA). Third, the enzyme 1-acyl-sn-glycerol-3-phosphate acyltransferase converts LPA into phosphatidic acid (PA or 1,2-diacyl-sn-glycerol 3-phosphate) by esterifying an acyl-group to the sn-2 position of the glycerol backbone. PA is then transferred to the inner mitochondrial membrane to continue cardiolipin synthesis. Fourth, magnesium-dependent phosphatidate cytidylyltransferase catalyzes the conversion of PA into CDP-diacylglycerol. Fifth, CDP-diacylglycerol--glycerol-3-phosphate 3-phosphatidyltransferase synthesizes phosphatidylglycerophosphate (PGP). Sixth, phosphatidylglycerophosphatase and protein-tyrosine phosphatase dephosphorylates PGP to form phosphatidylglycerol (PG). Last, cardiolipin synthase catalyzes the synthesis of cardiolipin by transferring a phosphatidyl group from a second CDP-diacylglycerol to PG. It requires a divalent metal cation cofactor.

## Proteins
Glycerol-3-phosphate dehydrogenase [NAD(+)], cytoplasmic (GPD1, P21695); 1-Acyl-sn-glycerol-3-phosphate acyltransferase epsilon (AGPAT5, Q9NUQ2); Phosphatidate cytidylyltransferase 2 (CDS2, O95674); CDP-diacylglycerol--glycerol-3-phosphate 3-phosphatidyltransferase, mitochondrial (PGS1, Q32NB8); Phosphatidylglycerophosphatase and protein-tyrosine phosphatase 1 (PTPMT1, Q8WUK0); Cardiolipin synthase (CRLS1, Q9UJA2); Glycerol-3-phosphate acyltransferase

## Genes in the diagram
GPAM

## Metabolites
CDP-DG(i-12:0/i-12:0); Coenzyme A; Cytidine monophosphate; Cytidine triphosphate; Dihydroxyacetone phosphate; Glycerol 3-phosphate; Hydrogen Ion; Isododecanoyl-CoA; LysoPA(i-12:0/0:0); NAD; NADH; PA(i-12:0/i-12:0); PG(16:0/16:0); PGP(i-12:0/i-12:0); Phosphate; Pyrophosphate; Water

## Reactions among these elements
1. Dihydroxyacetone phosphate + NADH => Glycerol 3-phosphate + NAD; catalyst: Glycerol-3-phosphate dehydrogenase [NAD(+)], cytoplasmic (GPD1)
2. Isododecanoyl-CoA + Glycerol 3-phosphate => Coenzyme A + LysoPA(i-12:0/0:0); catalyst: Glycerol-3-phosphate acyltransferase (GPAM)
3. LysoPA(i-12:0/0:0) + Isododecanoyl-CoA => PA(i-12:0/i-12:0) + Coenzyme A; catalyst: 1-Acyl-sn-glycerol-3-phosphate acyltransferase epsilon (AGPAT5)
4. Cytidine triphosphate + PA(i-12:0/i-12:0) => Pyrophosphate + CDP-DG(i-12:0/i-12:0); catalyst: Phosphatidate cytidylyltransferase 2 (CDS2)
5. CDP-DG(i-12:0/i-12:0) + Glycerol 3-phosphate => PGP(i-12:0/i-12:0) + Cytidine monophosphate; catalyst: CDP-diacylglycerol--glycerol-3-phosphate 3-phosphatidyltransferase, mitochondrial (PGS1)

## References
PMID 16678169, PMID 21173190, PMID 22409430, PMID 18238778, PMID 16460752, PMID 24549054, PMID 7772607, PMID 14702039, PMID 17974005